# Triacylglycerol Degradation TG(18:2(9Z,12Z)/18:2(9Z,12Z)/18:3(6Z,9Z,12Z)) (SMP0013097, PW013961)

Organism: Arabidopsis thaliana
Category: Metabolite Pathway / Metabolic

## Steps
1. Water + TG(18:2(9Z,12Z)/18:2(9Z,12Z)/18:3(6Z,9Z,12Z))[iso3] => DG(18:2(9Z,12Z)/18:2(9Z,12Z)/0:0) + Gamma-Linolenic acid + Hydrogen Ion; catalyst: triacylglycerol lipase (SDP1); EC 3.1.1.3
2. DG(18:2(9Z,12Z)/18:2(9Z,12Z)/0:0) + Water => Linoleic acid + Hydrogen Ion + MG(0:0/18:2(9Z,12Z)/0:0); catalyst: diglyceride lipase (?); EC 3.1.1.34/3.1.1.79
3. MG(0:0/18:2(9Z,12Z)/0:0) => MG(18:2(9Z,12Z)/0:0/0:0); spontaneous
4. Water + MG(18:2(9Z,12Z)/0:0/0:0) => Glycerol + Linoleic acid + Hydrogen Ion; catalyst: acylhydrolase (DSEL); EC 3.1.1.23
5. Glycerol + Adenosine triphosphate <=> Adenosine diphosphate + Hydrogen Ion + Glycerol 3-phosphate; catalyst: glycerol kinase (NHO1); EC 2.7.1.30
6. Transport: Glycerol 3-phosphate [Cytosol] => Glycerol 3-phosphate [Mitochondrial Inner Membrane]; transporter: glycerol 3-phosphate transporter (?)
7. Glycerol 3-phosphate + an electron-transfer quinone => Glycerone phosphate + electron-transfer quinol; catalyst: glycerol-3-phosphate dehydrogenase (SDP6); EC 1.1.5.3

## Linked pathways
diacylglycerol and triacylglycerol biosynthesis via TG(18:2(9Z,12Z)/18:2(9Z,12Z)/18:3(6Z,9Z,12Z))[iso3]

## Proteins
glycerol kinase (NHO1, Q9M8L4); acylhydrolase (DSEL, O49523); glycerol 3-phosphate transporter (?, Z0Z000); glycerol-3-phosphate dehydrogenase (SDP6, Q9SS48); diglyceride lipase (?, Z0Z000); triacylglycerol lipase (SDP1, Q9LZA6)

## Metabolites
Adenosine diphosphate; Adenosine triphosphate; DG(18:2(9Z,12Z)/18:2(9Z,12Z)/0:0); Gamma-Linolenic acid; Glycerol; Glycerol 3-phosphate; Glycerone phosphate; Hydrogen Ion; Linoleic acid; MG(0:0/18:2(9Z,12Z)/0:0); MG(18:2(9Z,12Z)/0:0/0:0); TG(18:2(9Z,12Z)/18:2(9Z,12Z)/18:3(6Z,9Z,12Z))[iso3]; Water; an electron-transfer quinone; electron-transfer quinol

## Summary
In higher plants, the primary seed storage reserve is triacylglycerol rather than carbohydrates. Thus, triacylglycerol degradation is an important pathway from which plants obtain energy for growth. First, triacylglycerol lipase, an enzyme localized to the oil body (storage vacuole) membrane, catalyzes the conversion of a triglyceride into a 1,2-diglyceride. Second, the predicted enzyme diglyceride lipase (coloured orange in the image) is theorized to catalyze the conversion of a 1,2-diglyceride iinto a 2-acylglycerol. Third, a 2-acylglycerol is spontaneously converted into a 1-monoglyceride. Fourth, acylhydrolase catalyzes the conversion of a 1-monoglyceride into glycerol. Fifth, glycerol kinase catalyzes the conversion of glycerol into glycerol 3-phosphate. Sixth, glycerol-3-phosphate dehydrogenase (coloured dark green in the image), localized to the mitochondrial inner membrane, catalyzes the conversion of glycerol 3-phosphate into glycerone phosphate.

## References
PMID 22303259, PMID 21477884, PMID 14756771, PMID 12586344, PMID 11130712, PMID 27862469, PMID 11130713